Aminoacyl-tRNA biosynthesis in Homo sapiens
Subsystem of ecModel_batch (SysBioChalmers/EnzymeConstrained_humanModels), a genome-scale metabolic model of Homo sapiens. It holds 56 reactions and 38 genes.

- ATP + tRNA(tyr) + tyrosine => pmet_HMR_5130 in the cytosol. (arm), encoded by YARS1 or YARS2.
- pmet_HMR_5130 [cytosol] + 3.6075e-05 prot_P54577 [extracellular] => AMP [cytosol] + L-tyrosyl-tRNA(tyr) [cytosol] + PPi [cytosol]. (No1), encoded by YARS1.
- pmet_HMR_5130 [cytosol] + 3.6075e-05 prot_Q9Y2Z4 [extracellular] => AMP [cytosol] + L-tyrosyl-tRNA(tyr) [cytosol] + PPi [cytosol]. (No2), encoded by YARS2.
- alanine + ATP + tRNA(ala) => pmet_HMR_5131 in the cytosol. (arm), encoded by AARS1 or AARS2.
- pmet_HMR_5131 [cytosol] + 2.3148e-06 prot_P49588 [extracellular] => AMP [cytosol] + L-alanyl-tRNA(ala) [cytosol] + PPi [cytosol]. (No1), encoded by AARS1.
- pmet_HMR_5131 [cytosol] + 2.3148e-06 prot_Q5JTZ9 [extracellular] => AMP [cytosol] + L-alanyl-tRNA(ala) [cytosol] + PPi [cytosol]. (No2), encoded by AARS2.
- arginine + ATP + tRNA(arg) => pmet_HMR_5132 in the cytosol. (arm), encoded by RARS1 or RARS2.
- pmet_HMR_5132 [cytosol] + 1.7921e-05 prot_P54136 [extracellular] => AMP [cytosol] + L-arginyl-tRNA(arg) [cytosol] + PPi [cytosol]. (No1), encoded by RARS1.
- pmet_HMR_5132 [cytosol] + 1.7921e-05 prot_Q5T160 [extracellular] => AMP [cytosol] + L-arginyl-tRNA(arg) [cytosol] + PPi [cytosol]. (No2), encoded by RARS2.
- asparagine + ATP + tRNA(asn) => pmet_HMR_5133 in the cytosol. (arm), encoded by NARS1 or NARS2.
- pmet_HMR_5133 [cytosol] + 2.7503e-05 prot_O43776 [extracellular] => AMP [cytosol] + L-asparaginyl-tRNA(asn) [cytosol] + PPi [cytosol]. (No1), encoded by NARS1.
- pmet_HMR_5133 [cytosol] + 2.7503e-05 prot_Q96I59 [extracellular] => AMP [cytosol] + L-asparaginyl-tRNA(asn) [cytosol] + PPi [cytosol]. (No2), encoded by NARS2.
- aspartate + ATP + tRNA(asp) => pmet_HMR_5134 in the cytosol. (arm), encoded by DARS1 or DARS2.
- pmet_HMR_5134 [cytosol] + 4.1459e-05 prot_P14868 [extracellular] => AMP [cytosol] + L-aspartyl-tRNA(asp) [cytosol] + PPi [cytosol]. (No1), encoded by DARS1.
- pmet_HMR_5134 [cytosol] + 4.1459e-05 prot_Q6PI48 [extracellular] => AMP [cytosol] + L-aspartyl-tRNA(asp) [cytosol] + PPi [cytosol]. (No2), encoded by DARS2.
- ATP + cysteine + tRNA(cys) => pmet_HMR_5135 in the cytosol. (arm), encoded by CARS1 or CARS2.
- pmet_HMR_5135 [cytosol] + 1.9562e-06 prot_P49589 [extracellular] => AMP [cytosol] + L-cysteinyl-tRNA(cys) [cytosol] + PPi [cytosol]. (No1), encoded by CARS1.
- pmet_HMR_5135 [cytosol] + 1.9562e-06 prot_Q9HA77 [extracellular] => AMP [cytosol] + L-cysteinyl-tRNA(cys) [cytosol] + PPi [cytosol]. (No2), encoded by CARS2.
- ATP [cytosol] + glutamine [cytosol] + tRNA(gln) [cytosol] + 9.9206e-05 prot_P47897 [extracellular] => AMP [cytosol] + L-glutaminyl-tRNA(gln) [cytosol] + PPi [cytosol]. (No1), encoded by QARS1.
- ATP + glutamate + tRNA(glu) => pmet_HMR_5137 in the cytosol. (arm), encoded by EARS2 or EPRS1.
- pmet_HMR_5137 [cytosol] + 0.0002354 prot_Q5JPH6 [extracellular] => AMP [cytosol] + L-glutamyl-tRNA(glu) [cytosol] + PPi [cytosol]. (No1), encoded by EARS2.
- pmet_HMR_5137 [cytosol] + 3.4294e-06 prot_P07814 [extracellular] => AMP [cytosol] + L-glutamyl-tRNA(glu) [cytosol] + PPi [cytosol]. (No2), encoded by EPRS1.
- ATP [cytosol] + glycine [cytosol] + tRNA(gly) [cytosol] + 1.6693e-05 prot_P41250 [extracellular] => AMP [cytosol] + glycyl-tRNA(gly) [cytosol] + PPi [cytosol]. (No1), encoded by GARS1.
- ATP + histidine + tRNA(his) => pmet_HMR_5139 in the cytosol. (arm), encoded by HARS2 or HARS1.
- pmet_HMR_5139 [cytosol] + 6.9444e-06 prot_P49590 [extracellular] => AMP [cytosol] + L-histidyl-tRNA(his) [cytosol] + PPi [cytosol]. (No1), encoded by HARS2.
- pmet_HMR_5139 [cytosol] + 6.9444e-06 prot_P12081 [extracellular] => AMP [cytosol] + L-histidyl-tRNA(his) [cytosol] + PPi [cytosol]. (No2), encoded by HARS1.
- ATP + isoleucine + tRNA(ile) => pmet_HMR_5140 in the cytosol. (arm), encoded by IARS2 or IARS1.
- pmet_HMR_5140 [cytosol] + 2.6709e-06 prot_Q9NSE4 [extracellular] => AMP [cytosol] + L-isoleucyl-tRNA(ile) [cytosol] + PPi [cytosol]. (No1), encoded by IARS2.
- pmet_HMR_5140 [cytosol] + 2.6709e-06 prot_P41252 [extracellular] => AMP [cytosol] + L-isoleucyl-tRNA(ile) [cytosol] + PPi [cytosol]. (No2), encoded by IARS1.
- ATP + leucine + tRNA(leu) => pmet_HMR_5141 in the cytosol. (arm), encoded by LARS2 or LARS1.
- pmet_HMR_5141 [cytosol] + 0.00034722 prot_Q15031 [extracellular] => AMP [cytosol] + L-leucyl-tRNA(leu) [cytosol] + PPi [cytosol]. (No1), encoded by LARS2.
- pmet_HMR_5141 [cytosol] + 0.00034722 prot_Q9P2J5 [extracellular] => AMP [cytosol] + L-leucyl-tRNA(leu) [cytosol] + PPi [cytosol]. (No2), encoded by LARS1.
- ATP [cytosol] + lysine [cytosol] + tRNA(lys) [cytosol] + 6.4901e-06 prot_Q15046 [extracellular] => AMP [cytosol] + L-lysyl-tRNA(lys) [cytosol] + PPi [cytosol]. (No1), encoded by KARS1.
- ATP + methionine + tRNA(met) => pmet_HMR_5143 in the cytosol. (arm), encoded by MARS1 or MARS2.
- pmet_HMR_5143 [cytosol] + 0.0084175 prot_P56192 [extracellular] => AMP [cytosol] + L-methionyl-tRNA(met) [cytosol] + PPi [cytosol]. (No1), encoded by MARS1.
- pmet_HMR_5143 [cytosol] + 0.0084175 prot_Q96GW9 [extracellular] => AMP [cytosol] + L-methionyl-tRNA(met) [cytosol] + PPi [cytosol]. (No2), encoded by MARS2.
- ATP + phenylalanine + tRNA(phe) => pmet_HMR_5145 in the cytosol. (arm), encoded by FARSB or FARS2 or FARSA.
- pmet_HMR_5145 [cytosol] + 9.5785e-05 prot_Q9NSD9 [extracellular] => AMP [cytosol] + L-phenylalanyl-tRNA(phe) [cytosol] + PPi [cytosol]. (No1), encoded by FARSB.
- pmet_HMR_5145 [cytosol] + 9.5785e-05 prot_O95363 [extracellular] => AMP [cytosol] + L-phenylalanyl-tRNA(phe) [cytosol] + PPi [cytosol]. (No2), encoded by FARS2.
- pmet_HMR_5145 [cytosol] + 9.5785e-05 prot_Q9Y285 [extracellular] => AMP [cytosol] + L-phenylalanyl-tRNA(phe) [cytosol] + PPi [cytosol]. (No3), encoded by FARSA.
- ATP + proline + tRNA(pro) => pmet_HMR_5146 in the cytosol. (arm), encoded by EPRS1 or PARS2.
- 3.4294e-06 prot_P07814 [extracellular] + pmet_HMR_5146 [cytosol] => AMP [cytosol] + L-prolyl-tRNA(pro) [cytosol] + PPi [cytosol]. (No1), encoded by EPRS1.
- pmet_HMR_5146 [cytosol] + 3.4294e-06 prot_Q7L3T8 [extracellular] => AMP [cytosol] + L-prolyl-tRNA(pro) [cytosol] + PPi [cytosol]. (No2), encoded by PARS2.
- ATP + serine + tRNA(ser) => pmet_HMR_5147 in the cytosol. (arm), encoded by SARS1 or SARS2.
- pmet_HMR_5147 [cytosol] + 7.1225e-05 prot_P49591 [extracellular] => AMP [cytosol] + L-seryl-tRNA(ser) [cytosol] + PPi [cytosol]. (No1), encoded by SARS1.
- pmet_HMR_5147 [cytosol] + 7.1225e-05 prot_Q9NP81 [extracellular] => AMP [cytosol] + L-seryl-tRNA(ser) [cytosol] + PPi [cytosol]. (No2), encoded by SARS2.
- ATP + threonine + tRNA(thr) => pmet_HMR_5148 in the cytosol. (arm), encoded by TARS1 or TARS2 or TARS3.
- pmet_HMR_5148 [cytosol] + 3.0864e-06 prot_P26639 [extracellular] => AMP [cytosol] + L-threonyl-tRNA(thr) [cytosol] + PPi [cytosol]. (No1), encoded by TARS1.
- pmet_HMR_5148 [cytosol] + 3.0864e-06 prot_Q9BW92 [extracellular] => AMP [cytosol] + L-threonyl-tRNA(thr) [cytosol] + PPi [cytosol]. (No2), encoded by TARS2.
- pmet_HMR_5148 [cytosol] + 3.0864e-06 prot_A2RTX5 [extracellular] => AMP [cytosol] + L-threonyl-tRNA(thr) [cytosol] + PPi [cytosol]. (No3), encoded by TARS3.
- ATP + tRNA(trp) + tryptophan => pmet_HMR_5149 in the cytosol. (arm), encoded by WARS2 or WARS1.
- pmet_HMR_5149 [cytosol] + 0.00019841 prot_Q9UGM6 [extracellular] => AMP [cytosol] + L-tryptophanyl-tRNA(trp) [cytosol] + PPi [cytosol]. (No1), encoded by WARS2.
- pmet_HMR_5149 [cytosol] + 0.00019841 prot_P23381 [extracellular] => AMP [cytosol] + L-tryptophanyl-tRNA(trp) [cytosol] + PPi [cytosol]. (No2), encoded by WARS1.
- ATP + tRNA(val) + valine => pmet_HMR_5150 in the cytosol. (arm), encoded by VARS2 or VARS1.
- pmet_HMR_5150 [cytosol] + 5.5556e-06 prot_Q5ST30 [extracellular] => AMP [cytosol] + L-valyl-tRNA(val) [cytosol] + PPi [cytosol]. (No1), encoded by VARS2.
- pmet_HMR_5150 [cytosol] + 5.5556e-06 prot_P26640 [extracellular] => AMP [cytosol] + L-valyl-tRNA(val) [cytosol] + PPi [cytosol]. (No2), encoded by VARS1.